Benzoxazinoid biosynthesis in Thermotoga lettingae (strain ATCC BAA-301 / DSM 14385 / TMO)
Subsystem of Path2Models BMID000000141493, a genome-scale metabolic model of Thermotoga lettingae (strain ATCC BAA-301 / DSM 14385 / TMO). It holds 1 reaction and 1 gene.
The model assigns no subsystems; reactions are grouped by the KEGG pathway of their KEGG reaction, so a group may be only a fragment of its pathway. Arrows are two-way because the pipeline did not curate directions.

1. (1S,2R)-1-C-(indol-3-yl)glycerol 3-phosphate D-glyceraldehyde-3-phosphate-lyase (MNXR5141_i), EC 4.1.2.8, 4.2.1.20
   indole + D-glyceraldehyde 3-phosphate <=> (1S,2R)-1-C-(indol-3-yl)glycerol 3-phosphate(2-)  (intracellular)
   Genes: MetaCyc_GI64_1933_MONOMER
   KEGG R02340